One subsystem of AGORA2 Fusobacterium nucleatum subsp nucleatum ATCC 23726, a genome-scale metabolic model of Fusobacterium nucleatum subsp nucleatum ATCC 23726, version 2.01: 11 reactions and 10 genes.

reaction | equation | compartment | EC | gene rule | PMID
3,4-Dihydroxy-2-butanone-4-phosphate synthase | D-ribulose 5-phosphate(2-) => 3,4-dihydroxy-2-butanone 4-phosphate + Formate + H+ | cytosol | 4.1.99.12 | 525283.3.360_6.peg | -
riboflavin synthase | 4-(1-D-Ribitylamino)-5-aminouracil + 3,4-dihydroxy-2-butanone 4-phosphate => 6,7-Dimethyl-8-(1-D-ribityl)lumazine + 2 H2O + phosphate | cytosol | 2.5.1.9 | 525283.3.357_8.peg | -
riboflavin synthase | 2 6,7-Dimethyl-8-(1-D-ribityl)lumazine => 4-(1-D-Ribitylamino)-5-aminouracil + Riboflavin | cytosol | 2.5.1.9 | 525283.3.359_10.peg | -
Riboflavin Kinase | ATP + Riboflavin => ADP + FMN + H+ | cytosol | 2.7.1.26 | 525283.3.617_17_19.peg | -
FMN Adenylyltransferase | ATP + FMN + H+ => FAD + Diphosphate | cytosol | 2.7.7.2 | 525283.3.617_17_19.peg | -
diaminohydroxyphosphoribosylaminopryrimidine deaminase (25drapp) | 2,5-Diamino-6-(ribosylamino)-4-(3H)-pyrimidinone 5-phosphate + H2O + H+ => 5-Amino-6-(5-phosphoribosylamino)uracil + Ammonium | cytosol | 3.5.4.26 | 525283.3.358_2_5.peg | -
5-amino-6-(5-phosphoribosylamino)uracil reductase | 5-Amino-6-(5-phosphoribosylamino)uracil + H+ + NADPH => 5-Amino-6-(5-phosphoribitylamino)uracil + NADP+ | cytosol | 1.1.1.193 | 525283.3.358_2_5.peg | -
Ferroxidase | 4 Fe2+ + 4 H+ + O2 => 4 Fe3+ + 2 H2O | cytosol | 1.16.3.1 | C4N14_RS06775 | -
GTP cyclohydrolase II | GTP + 3 H2O => 2,5-Diamino-6-hydroxy-4-(5-phosphoribosylamino)-pyrimidine + Formate + 2 H+ + Diphosphate | cytosol | 3.5.4.25 | 525283.3.360_6.peg | -
diaminohydroxyphosphoribosylaminopyrimidine deaminase | 2,5-Diamino-6-hydroxy-4-(5-phosphoribosylamino)-pyrimidine + H2O + H+ => 5-Amino-6-(5-phosphoribosylamino)uracil + Ammonium | cytosol | 3.5.4.26 | C4N14_RS00060 and C4N14_RS00060 | -
GTP diphosphokinase | ATP + GTP => AMP + Guanosine 3-diphosphate 5-triphosphate + H+ | cytosol | 2.7.6.5 | C4N14_RS10850 or (WP_005903733.1 or C4N14_RS07560) | -

Subsystem: Vitamin B2 metabolism